AGORA2 Streptococcus agalactiae STIR CD 28: Pentose phosphate pathway
Organism: Streptococcus agalactiae STIR CD 28
15 reactions and 26 genes.

reaction | equation | compartment | EC | gene rule | PMID
DRBK: Deoxyribokinase | ATP + 2-deoxy-D-ribose -> 2-deoxy-D-ribose 5-phosphate(2-) + ADP + H+ | cytosol | 2.7.1.15 | SAG0132_RS117610 or WP_000065857.1 | -
DRPAr: 2-Deoxy-D-ribose-5-phosphate acetaldehyde-lyase | 2-deoxy-D-ribose 5-phosphate(2-) <-> Acetaldehyde + Glyceraldehyde 3-phosphate | cytosol | 4.1.2.4 | SAG0132_RS110970 | -
EDA_R: 2-dehydro-3-deoxy-D-gluconate-6-phosphate | 2-Dehydro-3-deoxy-D-gluconate 6-phosphate <-> Glyceraldehyde 3-phosphate + Pyruvate | cytosol | 4.1.2.14 | 1154856.3.929_1.peg | -
TALA: Transaldolase | Glyceraldehyde 3-phosphate + Sedoheptulose 7-phosphate <-> D-Erythrose 4-phosphate + D-Fructose 6-phosphate | cytosol | 2.2.1.2 | 1154856.3.1631_41.peg or 1154856.3.1706_41.peg | -
FBA3: Sedoheptulose 1,7-bisphosphate D-glyceraldehyde-3-phosphate-lyase | Sedoheptulose 1,7-bisphosphate <-> Dihydroxyacetone phosphate + D-Erythrose 4-phosphate | cytosol | 4.1.2.13 | SAG0132_RS117570 | -
TKT2: Transketolase | D-Erythrose 4-phosphate + D-xylulose 5-phosphate(2-) <-> D-Fructose 6-phosphate + Glyceraldehyde 3-phosphate | cytosol | 2.2.1.1 | 1154856.3.1053_43.peg or 1154856.3.1054_44.peg or 1154856.3.1707_42.peg or 1154856.3.872_42.peg | -
TKT1: Transketolase | alpha-D-Ribose 5-phosphate + D-xylulose 5-phosphate(2-) <-> Glyceraldehyde 3-phosphate + Sedoheptulose 7-phosphate | cytosol | 2.2.1.1 | 1154856.3.1053_43.peg or 1154856.3.1054_44.peg or 1154856.3.1707_42.peg or 1154856.3.872_42.peg | -
PFK_3: ATPSedoheptulose 7-phosphate 1-phosphotransferase | ATP + Sedoheptulose 7-phosphate -> ADP + H+ + Sedoheptulose 1,7-bisphosphate | cytosol | 2.7.1.11 | SAG0132_RS112220 or SAG0132_RS112915 | -
HMR_9800: ATP:Sedoheptulose 1-Phosphotransferase | Sedoheptulose + ATP <-> Sedoheptulose 1-phosphate + ADP + H+ | cytosol | 2.7.1.3 | SAG0132_RS112265 | -
RBK: Ribokinase | ATP + D-ribose -> ADP + H+ + alpha-D-Ribose 5-phosphate | cytosol | 2.7.1.15 | WP_000065857.1 or SAG0132_RS117610 | -
PRPPS: Phosphoribosylpyrophosphate Synthetase | ATP + alpha-D-Ribose 5-phosphate <-> AMP + H+ + 5-Phospho-alpha-D-ribose 1-diphosphate | cytosol | 2.7.6.1 | SAG0132_RS111565 or SAG0132_RS111730 | -
RBK_D: D-Ribulokinase | ATP + D-ribulose -> ADP + H+ + D-ribulose 5-phosphate(2-) | cytosol | 2.7.1.47 | SAG0132_RS120370 or WP_000280417.1 | -
RPE: Ribulose 5-Phosphate 3-Epimerase | D-ribulose 5-phosphate(2-) <-> D-xylulose 5-phosphate(2-) | cytosol | 5.1.3.1 | (SAG0132_RS112470 or SAG0132_RS112670 or WP_000106178.1) or (WP_000139154.1 or SAG0132_RS114255) | -
XU5PG3PL: D-Xylulose 5-phosphate D-glyceraldehyde-3-phosphate-lyase | phosphate + D-xylulose 5-phosphate(2-) -> Acetyl phosphate + Glyceraldehyde 3-phosphate + H2O | cytosol | 4.1.2.22 | SAG0132_RS112780 or WP_001288416.1 | -
XYLK: Xylulokinase | ATP + D-xylulose -> ADP + H+ + D-xylulose 5-phosphate(2-) | cytosol | 2.7.1.17 | SAG0132_RS112800 | -

Genes: SAG0132_RS117610, WP_000065857.1, SAG0132_RS110970, 1154856.3.929_1.peg, SAG0132_RS117570, SAG0132_RS112265, SAG0132_RS112220, SAG0132_RS112915, SAG0132_RS111565, SAG0132_RS111730, SAG0132_RS120370, WP_000280417.1, SAG0132_RS112470, SAG0132_RS112670, WP_000106178.1, WP_000139154.1, SAG0132_RS114255, 1154856.3.1631_41.peg, 1154856.3.1706_41.peg, 1154856.3.1053_43.peg, 1154856.3.1054_44.peg, 1154856.3.1707_42.peg, 1154856.3.872_42.peg, SAG0132_RS112780, WP_001288416.1, SAG0132_RS112800